A KEGG organism pathway
Organism: Mycolicibacterium litorale (Prokaryotes > Bacteria > Actinomycetota > Mycolicibacterium)
Genes are placed on KEGG's reference pathway by orthology. The organism may not use every step.
Only part of this genome's gene assignments is listed here. (part 2 of 2)

## Further reactions
  2-Oxoglutarate <=> Succinyl-CoA. 2 Reduced ferredoxin + Succinyl-CoA + CO2 + 2 H+ <=> 2 Oxidized ferredoxin + 2-Oxoglutarate + CoA (R01197, EC 1.2.7.11, 1.2.7.3). Catalysed by 2-oxoglutarate/2-oxoacid ferredoxin oxidoreductase subunit alpha: B1R94_09505; 2-oxoglutarate/2-oxoacid ferredoxin oxidoreductase subunit beta: B1R94_09510.
  2-Oxoglutarate <=> Succinyl-CoA. 2-Oxoglutarate + CoA + NAD+ <=> Succinyl-CoA + CO2 + NADH + H+ (R08549, EC 1.2.1.105). Catalysed by dihydrolipoyl dehydrogenase: B1R94_03765, B1R94_28905; multifunctional 2-oxoglutarate metabolism enzyme: kgd (B1R94_07140).
  L-Glutamate <=> 2-Oxoglutarate. 2 L-Glutamate + NADP+ <=> L-Glutamine + 2-Oxoglutarate + NADPH + H+ (R00114, EC 1.4.1.13). Catalysed by glutamate synthase (NADPH) large chain: B1R94_15295, B1R94_27560; glutamate synthase (NADPH) small chain: gltD (B1R94_15290).
  L-Glutamate <=> L-Glutamyl 5-phosphate. ATP + L-Glutamate <=> ADP + L-Glutamyl 5-phosphate (R00239, EC 2.7.2.11). Catalysed by glutamate 5-kinase: B1R94_09600.
  L-Glutamate <=> N-Acetyl-L-glutamate. Acetyl-CoA + L-Glutamate <=> CoA + N-Acetyl-L-glutamate (R00259, EC 2.3.1.1). Catalysed by amino-acid N-acetyltransferase: B1R94_17510; glutamate N-acetyltransferase / amino-acid N-acetyltransferase: B1R94_14730; N-acetylglutamate synthase: B1R94_03530.
  N-Acetyl-L-glutamate <=> N-Acetyl-L-glutamate 5-phosphate. ATP + N-Acetyl-L-glutamate <=> ADP + N-Acetyl-L-glutamate 5-phosphate (R02649, EC 2.7.2.8). Catalysed by acetylglutamate kinase: B1R94_14725.
  Protoporphyrin <=> Magnesium protoporphyrin. ATP + Protoporphyrin + Magnesium cation + H2O <=> ADP + Orthophosphate + Magnesium protoporphyrin + 2 H+ (R03877, EC 6.6.1.1). Catalysed by magnesium chelatase subunit I: B1R94_23165.
  D-Glycerate <=> 2-Phospho-D-glycerate. D-Glycerate + ATP <=> 2-Phospho-D-glycerate + ADP (R08572, EC 2.7.1.165). Catalysed by glycerate 2-kinase: B1R94_10995.
  2-Phospho-D-glycerate <=> 3-Phospho-D-glycerate (R01518, EC 5.4.2.11). Catalysed by 2,3-bisphosphoglycerate-dependent phosphoglycerate mutase: B1R94_03910.
  Ammonia <=> L-Glutamine. L-Glutamine + H2O <=> L-Glutamate + Ammonia (R00256, EC 3.5.1.2, 6.3.5.5). Catalysed by carbamoyl-phosphate synthase large subunit: carB; carbamoyl-phosphate synthase small subunit: B1R94_16220; phosphoribosylformylglycinamidine synthase subunit PurQ / glutaminase: B1R94_24450.
  L-Proline <=> (S)-1-Pyrroline-5-carboxylate. L-Proline + NAD+ <=> (S)-1-Pyrroline-5-carboxylate + NADH + H+ (R01248, EC 1.5.1.2). Catalysed by pyrroline-5-carboxylate reductase: B1R94_04005.
  L-Proline <=> (S)-1-Pyrroline-5-carboxylate. L-Proline + NADP+ <=> (S)-1-Pyrroline-5-carboxylate + NADPH + H+ (R01251, EC 1.5.1.2). Catalysed by pyrroline-5-carboxylate reductase: B1R94_04005.
  L-Proline <=> (S)-1-Pyrroline-5-carboxylate. L-Proline + Quinone <=> (S)-1-Pyrroline-5-carboxylate + Hydroquinone (R01253, EC 1.5.5.2). Catalysed by proline dehydrogenase: B1R94_06870.
  ATP + Glycerol <=> ADP + sn-Glycerol 3-phosphate (R00847, EC 2.7.1.30). Catalysed by glycerol kinase: B1R94_26475.
  Links sn-Glycerol 3-phosphate and Glycerol. sn-Glycerol 3-phosphate + H2O <=> Glycerol + Orthophosphate (R00841, EC 3.1.3.21). Catalysed by glycerol-1-phosphatase: B1R94_14625.
  Links D-Glyceraldehyde and D-Glycerate. D-Glyceraldehyde + NAD+ + H2O <=> D-Glycerate + NADH + H+ (R01752, EC 1.2.1.3). Catalysed by aldehyde dehydrogenase (NAD+): B1R94_00980, B1R94_01500, B1R94_13695, B1R94_14160, B1R94_20150, B1R94_24580.
  Phosphatidate <=> CDP-diacylglycerol. CDP-diacylglycerol + H2O <=> CMP + Phosphatidate (R01797, EC 3.6.1.26). Catalysed by CDP-diacylglycerol pyrophosphatase: B1R94_13145.
  1,2-Diacyl-sn-glycerol <=> Phosphatidate. ATP + 1,2-Diacyl-sn-glycerol <=> ADP + Phosphatidate (R02240, EC 2.7.1.107). Catalysed by diacylglycerol kinase (ATP): B1R94_10540.
  Links Triacylglycerol and 1,2-Diacyl-sn-glycerol. Triacylglycerol + CoA <=> 1,2-Diacyl-sn-glycerol + Acyl-CoA (R02251, EC 2.3.1.20). Catalysed by wax synthase / diacylglycerol O-acyltransferase: B1R94_07400; diacylglycerol O-acyltransferase / trehalose O-mycolyltransferase / mycolyltransferase Ag85: B1R94_20470, B1R94_27295.
  L-Ornithine <=> L-Glutamate 5-semialdehyde. L-Ornithine + 2-Oxoglutarate <=> L-Glutamate 5-semialdehyde + L-Glutamate (R00667, EC 2.6.1.13). Catalysed by ornithine--oxo-acid transaminase: B1R94_05190.
  L-Glutamate 5-semialdehyde <=> L-Glutamyl 5-phosphate. L-Glutamate 5-semialdehyde + Orthophosphate + NADP+ <=> L-Glutamyl 5-phosphate + NADPH + H+ (R03313, EC 1.2.1.41). Catalysed by glutamate-5-semialdehyde dehydrogenase: B1R94_09695.
  N-Acetyl-L-glutamate 5-semialdehyde <=> N-Acetyl-L-glutamate 5-phosphate. N-Acetyl-L-glutamate 5-semialdehyde + Orthophosphate + NADP+ <=> N-Acetyl-L-glutamate 5-phosphate + NADPH + H+ (R03443, EC 1.2.1.38). Catalysed by N-acetyl-gamma-glutamyl-phosphate reductase: B1R94_14735.
  N-Methylputrescine <=> 1-Methylpyrrolinium. N-Methylputrescine + Oxygen + H+ <=> 1-Methylpyrrolinium + Hydrogen peroxide + Ammonia (R04027, EC 1.4.3.21). Catalysed by primary-amine oxidase: tynA.
  sn-Glycerol 3-phosphate <=> 1-Acyl-sn-glycerol 3-phosphate. sn-Glycerol 3-phosphate + Acyl-CoA <=> 1-Acyl-sn-glycerol 3-phosphate + CoA (R00851, EC 2.3.1.15). Catalysed by glycerol-3-phosphate O-acyltransferase: B1R94_09115.
  2-Polyprenyl-6-methoxy-1,4-benzoquinone <=> 2-Polyprenyl-3-methyl-6-methoxy-1,4-benzoquinone. 2-Polyprenyl-6-methoxy-1,4-benzoquinone + S-Adenosyl-L-methionine <=> 2-Polyprenyl-3-methyl-6-methoxy-1,4-benzoquinone + S-Adenosyl-L-homocysteine (R08774). Catalysed by demethylmenaquinone methyltransferase / 2-methoxy-6-polyprenyl-1,4-benzoquinol methylase: B1R94_04480.
  D-Fructose 1,6-bisphosphate <=> Glycerone phosphate + D-Glyceraldehyde 3-phosphate (R01068, EC 4.1.2.13). Catalysed by fructose-bisphosphate aldolase, class I: B1R94_22030.
  D-Glyceraldehyde 3-phosphate + D-Fructose 6-phosphate <=> D-Erythrose 4-phosphate + D-Xylulose 5-phosphate. D-Fructose 6-phosphate + D-Glyceraldehyde 3-phosphate <=> D-Erythrose 4-phosphate + D-Xylulose 5-phosphate (R01067, EC 2.2.1.1). Catalysed by transketolase: B1R94_12700.
  D-Glyceraldehyde 3-phosphate + Sedoheptulose 7-phosphate <=> D-Xylulose 5-phosphate + D-Ribose 5-phosphate. Sedoheptulose 7-phosphate + D-Glyceraldehyde 3-phosphate <=> D-Ribose 5-phosphate + D-Xylulose 5-phosphate (R01641, EC 2.2.1.1). Catalysed by transketolase: B1R94_12700.
  2-Oxoadipate <=> Glutaryl-CoA. 2-Oxoadipate + CoA + NAD+ <=> Glutaryl-CoA + CO2 + NADH + H+ (R01933, EC 1.2.1.-). Catalysed by dihydrolipoyl dehydrogenase: B1R94_03765, B1R94_28905.
  Glutaryl-CoA <=> Crotonoyl-CoA. Glutaryl-CoA + Electron-transferring flavoprotein <=> Crotonoyl-CoA + Reduced electron-transferring flavoprotein + CO2 (R02488, EC 1.3.8.6). Catalysed by glutaryl-CoA dehydrogenase: B1R94_01935.
  Indole <=> L-Tryptophan. L-Serine + Indole <=> L-Tryptophan + H2O (R00674, EC 4.2.1.20). Catalysed by tryptophan synthase alpha chain: B1R94_15325.
  Urea <=> Urea-1-carboxylate. ATP + Urea + HCO3- <=> ADP + Orthophosphate + Urea-1-carboxylate (R00774, EC 6.3.4.6). Catalysed by urea/guanidine carboxylase: B1R94_10790.
  L-Arginine <=> L-Citrulline. L-Arginine + H2O <=> L-Citrulline + Ammonia (R00552, EC 3.5.3.6). Catalysed by arginine deiminase: B1R94_22855.
  Propanoyl-CoA <=> (S)-Methylmalonyl-CoA. ATP + Propanoyl-CoA + HCO3- <=> ADP + Orthophosphate + (S)-Methylmalonyl-CoA (R01859, EC 6.4.1.3). Catalysed by acetyl-CoA/propionyl-CoA/long-chain acyl-CoA carboxylase, biotin carboxylase, biotin carboxyl carrier protein: B1R94_21415; acetyl-CoA/propionyl-CoA carboxylase carboxyl transferase subunit: B1R94_10580; propionyl-CoA/long-chain acyl-CoA carboxylase carboxyl transferase subunit: B1R94_21390; acyl-CoA carboxylase epsilon subunit: B1R94_21395.
  (S)-Malate <=> Fumarate. (S)-Malate <=> Fumarate + H2O (R01082, EC 4.2.1.2). Catalysed by fumarate hydratase, class II: aspA (B1R94_06345), B1R94_28320.
  D-Gluconic acid <=> 6-Phospho-D-gluconate. ATP + D-Gluconic acid <=> ADP + 6-Phospho-D-gluconate (R01737, EC 2.7.1.12). Catalysed by gluconokinase: B1R94_12075.
  D-Glucose 6-phosphate <=> 1D-myo-Inositol 3-phosphate (R07324, EC 5.5.1.4). Catalysed by myo-inositol-1-phosphate synthase: B1R94_29015.
  1D-myo-Inositol 3-phosphate <=> myo-Inositol. 1D-myo-Inositol 3-phosphate + H2O <=> myo-Inositol + Orthophosphate (R01187, EC 3.1.3.25). Catalysed by myo-inositol-1(or 4)-monophosphatase: B1R94_17190.
  myo-Inositol <=> 2,4,6/3,5-Pentahydroxycyclohexanone. myo-Inositol + NAD+ <=> 2,4,6/3,5-Pentahydroxycyclohexanone + NADH + H+ (R01183, EC 1.1.1.18). Catalysed by myo-inositol 2-dehydrogenase / D-chiro-inositol 1-dehydrogenase: B1R94_09405.
  O-Succinyl-L-homoserine <=> Succinate + L-Cystathionine. O-Succinyl-L-homoserine + L-Cysteine <=> L-Cystathionine + Succinate (R03260, EC 2.5.1.48). Catalysed by cystathionine gamma-synthase: B1R94_06240.
  Succinate <=> Fumarate. Quinone + Succinate <=> Hydroquinone + Fumarate (R02164, EC 1.3.5.1). Catalysed by succinate dehydrogenase flavoprotein subunit: B1R94_01660, B1R94_21750; succinate dehydrogenase iron-sulfur subunit: B1R94_21755; succinate dehydrogenase cytochrome b subunit: B1R94_21740; succinate dehydrogenase membrane anchor subunit: B1R94_21745.
  dTDP-glucose <=> dTDP-D-glucuronate. dTDP-glucose + 2 NAD+ + H2O <=> dTDP-D-glucuronate + 2 NADH + 2 H+ (R11471, EC 1.1.1.-). Catalysed by dTDP-alpha-D-glucose dehydrogenase: B1R94_07630.
  Aminofructose 6-phosphate <=> Iminoerythrose 4-phosphate. Aminofructose 6-phosphate + D-Ribose 5-phosphate <=> Iminoerythrose 4-phosphate + Sedoheptulose 7-phosphate (R06590, EC 2.2.1.1). Catalysed by transketolase: B1R94_12700.
  Cadaverine <=> 5-Aminopentanal. Cadaverine + H2O + Oxygen <=> 5-Aminopentanal + Ammonia + Hydrogen peroxide (R06740, EC 1.4.3.21). Catalysed by primary-amine oxidase: tynA.
  Xanthosine 5'-phosphate <=> Xanthosine. Xanthosine 5'-phosphate + H2O <=> Xanthosine + Orthophosphate (R02719, EC 3.1.3.5). Catalysed by 5'-nucleotidase: B1R94_18325.
  Xanthosine <=> Xanthine. Xanthosine + H2O <=> Xanthine + D-Ribose (R02143, EC 3.2.2.1). Catalysed by purine nucleosidase: B1R94_22015.
  L-Asparagine <=> L-Aspartate. L-Asparagine + H2O <=> L-Aspartate + Ammonia (R00485, EC 3.5.1.1). Catalysed by L-asparaginase: B1R94_15615.
  Sulfate <=> Adenylyl sulfate. ATP + Sulfate <=> Diphosphate + Adenylyl sulfate (R00529, EC 2.7.7.4). Catalysed by sulfate adenylyltransferase subunit 2: B1R94_07445.
  L-Asparagine <=> L-Aspartate. ATP + L-Aspartate + L-Glutamine + H2O <=> AMP + Diphosphate + L-Asparagine + L-Glutamate (R00578, EC 6.3.5.4). Catalysed by asparagine synthase (glutamine-hydrolysing): B1R94_11015, B1R94_18050.
  (S)-Lactate <=> Pyruvate. (S)-Lactate + NAD+ <=> Pyruvate + NADH + H+ (R00703, EC 1.1.1.27). Catalysed by L-lactate dehydrogenase: B1R94_01170.
  Ethanol <=> Acetaldehyde. Ethanol + NADP+ <=> Acetaldehyde + NADPH + H+ (R00746, EC 1.1.1.2). Catalysed by alcohol dehydrogenase (NADP+): B1R94_19160.
  Ethanol <=> Acetaldehyde. Ethanol + NAD+ <=> Acetaldehyde + NADH + H+ (R00754, EC 1.1.1.1). Catalysed by S-(hydroxymethyl)glutathione dehydrogenase / alcohol dehydrogenase: B1R94_24615; acetaldehyde dehydrogenase / alcohol dehydrogenase: B1R94_02620; alcohol dehydrogenase, propanol-preferring: B1R94_13730, B1R94_19835.
  5-Phosphoribosylamine <=> 5-Phospho-alpha-D-ribose 1-diphosphate. 5-Phosphoribosylamine + Diphosphate + L-Glutamate <=> L-Glutamine + 5-Phospho-alpha-D-ribose 1-diphosphate + H2O (R01072, EC 2.4.2.14). Catalysed by amidophosphoribosyltransferase: B1R94_24385.
  Butanoyl-CoA <=> Crotonoyl-CoA. Butanoyl-CoA + FAD <=> FADH2 + Crotonoyl-CoA (R01175, EC 1.3.3.6, 1.3.8.7). Catalysed by acyl-CoA oxidase: B1R94_10125; acyl-CoA dehydrogenase: B1R94_00715, B1R94_01010, B1R94_01460, B1R94_02825, B1R94_06050, B1R94_08435, B1R94_10880, B1R94_16420, B1R94_20165, B1R94_20450, B1R94_20510, B1R94_26990, B1R94_28550.
  Apo-[acyl-carrier protein] <=> Acyl-carrier protein. CoA + Apo-[acyl-carrier protein] <=> Adenosine 3',5'-bisphosphate + Acyl-carrier protein (R01625, EC 2.7.8.7). Catalysed by enterobactin synthetase component D / holo-[acyl-carrier protein] synthase: B1R94_17785.
  (S)-3-Hydroxybutanoyl-CoA <=> Acetoacetyl-CoA. (S)-3-Hydroxybutanoyl-CoA + NAD+ <=> Acetoacetyl-CoA + NADH + H+ (R01975, EC 1.1.1.35). Catalysed by 3-hydroxyacyl-CoA dehydrogenase / enoyl-CoA hydratase / 3-hydroxybutyryl-CoA epimerase: B1R94_24065.
  N-Acetylornithine <=> N-Acetyl-L-glutamate 5-semialdehyde. N-Acetylornithine + 2-Oxoglutarate <=> N-Acetyl-L-glutamate 5-semialdehyde + L-Glutamate (R02283, EC 2.6.1.11). Catalysed by acetylornithine/N-succinyldiaminopimelate aminotransferase: B1R94_14720.
  Long-chain alcohol <=> Wax ester. Long-chain acyl-CoA + Long-chain alcohol <=> CoA + Wax ester (R13459, EC 2.3.1.75). Catalysed by wax synthase / diacylglycerol O-acyltransferase: B1R94_07400.
  (R,R)-Butane-2,3-diol <=> (R)-Acetoin. (R,R)-Butane-2,3-diol + NAD+ <=> (R)-Acetoin + NADH + H+ (R02946, EC 1.1.1.4). Catalysed by (R,R)-butanediol dehydrogenase / meso-butanediol dehydrogenase / diacetyl reductase: B1R94_03735; meso-butanediol dehydrogenase / (S,S)-butanediol dehydrogenase / diacetyl reductase: B1R94_03740.
  (S)-3-Hydroxybutanoyl-CoA <=> Crotonoyl-CoA. (S)-3-Hydroxybutanoyl-CoA <=> Crotonoyl-CoA + H2O (R03026, EC 4.2.1.150, 4.2.1.17). Catalysed by enoyl-CoA hydratase: B1R94_06190, B1R94_08755, B1R94_15790, B1R94_19115; short-chain-enoyl-CoA hydratase: B1R94_08875; 3-hydroxyacyl-CoA dehydrogenase / enoyl-CoA hydratase / 3-hydroxybutyryl-CoA epimerase: B1R94_24065.
  (S)-2-Methylbutanoyl-CoA <=> 2-Methylbut-2-enoyl-CoA. (S)-2-Methylbutanoyl-CoA + Acceptor <=> 2-Methylbut-2-enoyl-CoA + Reduced acceptor (R03172, EC 1.3.8.7). Catalysed by acyl-CoA dehydrogenase: B1R94_00715, B1R94_01010, B1R94_01460, B1R94_02825, B1R94_06050, B1R94_08435, B1R94_10880, B1R94_16420, B1R94_20165, B1R94_20450, B1R94_20510, B1R94_26990, B1R94_28550.
  (S,S)-Butane-2,3-diol <=> (S)-Acetoin. (S,S)-Butane-2,3-diol + NAD+ <=> (S)-Acetoin + NADH + H+ (R03707, EC 1.1.1.76). Catalysed by meso-butanediol dehydrogenase / (S,S)-butanediol dehydrogenase / diacetyl reductase: B1R94_03740; meso-butanediol dehydrogenase / (S,S)-butanediol dehydrogenase / diacetyl reductase: B1R94_10400, B1R94_22910.
  5-Phosphoribosylamine <=> 5'-Phosphoribosylglycinamide. ATP + 5-Phosphoribosylamine + Glycine <=> ADP + Orthophosphate + 5'-Phosphoribosylglycinamide (R04144, EC 6.3.4.13). Catalysed by phosphoribosylamine---glycine ligase: B1R94_24540.
  5'-Phosphoribosyl-N-formylglycinamide <=> 2-(Formamido)-N1-(5'-phosphoribosyl)acetamidine. ATP + 5'-Phosphoribosyl-N-formylglycinamide + L-Glutamine + H2O <=> ADP + Orthophosphate + 2-(Formamido)-N1-(5'-phosphoribosyl)acetamidine + L-Glutamate (R04463, EC 6.3.5.3). Catalysed by phosphoribosylformylglycinamidine synthase subunit PurQ / glutaminase: B1R94_24450.
  1-(5'-Phosphoribosyl)-5-amino-4-(N-succinocarboxamide)-imidazole <=> 1-(5'-Phosphoribosyl)-5-amino-4-imidazolecarboxamide. 1-(5'-Phosphoribosyl)-5-amino-4-(N-succinocarboxamide)-imidazole <=> Fumarate + 1-(5'-Phosphoribosyl)-5-amino-4-imidazolecarboxamide (R04559, EC 4.3.2.2). Catalysed by adenylosuccinate lyase: B1R94_24515.
  (2S,3S)-3-Hydroxy-2-methylbutanoyl-CoA <=> 2-Methylacetoacetyl-CoA. (2S,3S)-3-Hydroxy-2-methylbutanoyl-CoA + NAD+ <=> 2-Methylacetoacetyl-CoA + NADH + H+ (R04203, EC 1.1.1.35). Catalysed by 3-hydroxyacyl-CoA dehydrogenase / enoyl-CoA hydratase / 3-hydroxybutyryl-CoA epimerase: B1R94_24065.
  (2S,3S)-3-Hydroxy-2-methylbutanoyl-CoA <=> 2-Methylbut-2-enoyl-CoA. (2S,3S)-3-Hydroxy-2-methylbutanoyl-CoA <=> 2-Methylbut-2-enoyl-CoA + H2O (R04204, EC 4.2.1.17). Catalysed by enoyl-CoA hydratase: B1R94_06190, B1R94_08755, B1R94_15790, B1R94_19115; 3-hydroxyacyl-CoA dehydrogenase / enoyl-CoA hydratase / 3-hydroxybutyryl-CoA epimerase: B1R94_24065.
  2-Octaprenyl-6-methoxy-1,4-benzoquinone <=> 2-Octaprenyl-3-methyl-6-methoxy-1,4-benzoquinone. 2-Octaprenyl-6-methoxy-1,4-benzoquinone + S-Adenosyl-L-methionine <=> 2-Octaprenyl-3-methyl-6-methoxy-1,4-benzoquinone + S-Adenosyl-L-homocysteine (R04990). Catalysed by demethylmenaquinone methyltransferase / 2-methoxy-6-polyprenyl-1,4-benzoquinol methylase: B1R94_04480.
  meso-2,3-Butanediol <=> (S)-Acetoin. meso-2,3-Butanediol + NAD+ <=> (S)-Acetoin + NADH + H+ (R10504, EC 1.1.1.-). Catalysed by (R,R)-butanediol dehydrogenase / meso-butanediol dehydrogenase / diacetyl reductase: B1R94_03735.
  meso-2,3-Butanediol <=> (R)-Acetoin. meso-2,3-Butanediol + NAD+ <=> (R)-Acetoin + NADH + H+ (R10505, EC 1.1.1.-). Catalysed by meso-butanediol dehydrogenase / (S,S)-butanediol dehydrogenase / diacetyl reductase: B1R94_03740; meso-butanediol dehydrogenase / (S,S)-butanediol dehydrogenase / diacetyl reductase: B1R94_10400, B1R94_22910.
  Very-long-chain acyl-CoA <=> Very-long-chain alpha-carboxyacyl-CoA. ATP + Very-long-chain acyl-CoA + HCO3- <=> ADP + Orthophosphate + Very-long-chain alpha-carboxyacyl-CoA (R13256, EC 6.4.1.-). Catalysed by acetyl-CoA/propionyl-CoA/long-chain acyl-CoA carboxylase, biotin carboxylase, biotin carboxyl carrier protein: B1R94_21415; propionyl-CoA/long-chain acyl-CoA carboxylase carboxyl transferase subunit: B1R94_21390; acyl-CoA carboxylase epsilon subunit: B1R94_21395.
  Links Long-chain (3R)-3-hydroxyacyl-[acyl-carrier protein] and Long-chain trans-2-enoyl-[acyl-carrier protein]. Long-chain (3R)-3-hydroxyacyl-[acyl-carrier protein] <=> Long-chain trans-2-enoyl-[acyl-carrier protein] + H2O (R13260, EC 4.2.1.-). Catalysed by meromycolic acid (3R)-3-hydroxyacyl-[acyl-carrier protein] dehydratase HadB: B1R94_04865.
  Links Very-long-chain (3R)-3-hydroxyacyl-[acyl-carrier protein] and Very-long-chain trans-2-enoyl-[acyl-carrier protein]. Very-long-chain (3R)-3-hydroxyacyl-[acyl-carrier protein] <=> Very-long-chain trans-2-enoyl-[acyl-carrier protein] + H2O (R13264, EC 4.2.1.-). Catalysed by meromycolic acid (3R)-3-hydroxyacyl-[acyl-carrier protein] dehydratase HadB: B1R94_04865.
  Trehalose monomycolate <=> Trehalose dimycolate + alpha,alpha-Trehalose. 2 Trehalose monomycolate <=> alpha,alpha-Trehalose + Trehalose dimycolate (R13277, EC 2.3.1.122). Catalysed by diacylglycerol O-acyltransferase / trehalose O-mycolyltransferase / mycolyltransferase Ag85: B1R94_20470, B1R94_27295.
  Trehalose dimycolate <=> Mycolic acid. Trehalose dimycolate + H2O <=> Mycolic acid + Trehalose monomycolate (R13279). Catalysed by trehalose dimycolate hydrolase: B1R94_20335.
  Sucrose <=> D-Fructose. Sucrose + H2O <=> D-Fructose + D-Glucose (R00801, EC 3.2.1.20). Catalysed by alpha-glucosidase: B1R94_09165.
  (S)-3-Methyl-2-oxopentanoic acid + Enzyme N6-(lipoyl)lysine <=> [Dihydrolipoyllysine-residue (2-methylpropanoyl)transferase] S-(2-methylbutanoyl)dihydrolipoyllysine + CO2 (R04225, EC 1.2.4.4). Catalysed by 2-oxoisovalerate dehydrogenase E1 component subunit alpha: B1R94_08725, B1R94_28890; 2-oxoisovalerate dehydrogenase E1 component subunit beta: B1R94_08730.
  Prephytoene diphosphate <=> all-trans-Phytoene + Diphosphate (R07270, EC 2.5.1.32). Catalysed by 15-cis-phytoene synthase: B1R94_10440.
  Enzyme N6-(dihydrolipoyl)lysine + NAD+ <=> Enzyme N6-(lipoyl)lysine + NADH + H+ (R07618, EC 1.8.1.4). Catalysed by dihydrolipoyl dehydrogenase: B1R94_03765, B1R94_28905.

This pathway is Biosynthesis of secondary metabolites - Mycolicibacterium litorale.
KEGG pathway mll01110

## Modules complete in this genome
  Valine/isoleucine biosynthesis, pyruvate => valine / 2-oxobutanoate => isoleucine (M00019)
  Cysteine biosynthesis, serine => cysteine (M00021)
  Shikimate pathway, phosphoenolpyruvate + erythrose-4P => chorismate (M00022)
  Histidine biosynthesis, PRPP => histidine (M00026)
  Pantothenate biosynthesis, valine/L-aspartate => pantothenate (M00119)
  Lycopene biosynthesis, geranylgeranyl-PP => lycopene (M00097)
  Ornithine-ammonia cycle (M00978)
